Path2Models BMID000000142410: genome-scale metabolic model of Corynebacterium glutamicum (strain ATCC 13032 / K051)
Generated automatically from KEGG and MetaCyc with the SuBliMinaL Toolbox for the Path2Models project (PMID 24180668). The file also holds 854 placeholder transport steps without genes, one for each metabolite, which are not listed.

The model has 827 reactions, 1651 metabolites and 523 genes. Metabolites by compartment: intracellular 810, extracellular 808, biomass 33.
The model assigns no subsystems; reactions are grouped by the KEGG pathway of their KEGG reaction, so a group may be only a fragment of its pathway. Arrows are two-way because the pipeline did not curate directions.

Subsystems (reactions, genes):
- Purine metabolism: 69, 62
- Fatty acid biosynthesis: 44, 8
- Pyrimidine metabolism: 42, 41
- Glycolysis / Gluconeogenesis: 35, 35
- Pyruvate metabolism: 34, 33
- Arginine and proline metabolism: 30, 21
- Phenylalanine, tyrosine and tryptophan biosynthesis: 29, 23
- Carbon fixation pathways in prokaryotes: 27, 40
- Alanine, aspartate and glutamate metabolism: 27, 25
- Citrate cycle (TCA cycle): 26, 20
- Cysteine and methionine metabolism: 26, 23
- Starch and sucrose metabolism: 25, 27
- One carbon pool by folate: 25, 15
- Porphyrin and chlorophyll metabolism: 25, 22
- Valine, leucine and isoleucine biosynthesis: 24, 12
- Amino sugar and nucleotide sugar metabolism: 22, 26
- Folate biosynthesis: 22, 14
- Aminoacyl-tRNA biosynthesis: 22, 24
- Methane metabolism: 20, 26
- Pentose phosphate pathway: 20, 19
- Glycine, serine and threonine metabolism: 19, 25
- Propanoate metabolism: 19, 20
- Pantothenate and CoA biosynthesis: 19, 16
- Carbon fixation in photosynthetic organisms: 18, 15
- Reactions with no subsystem: 18, 24
- Glyoxylate and dicarboxylate metabolism: 18, 21
- Terpenoid backbone biosynthesis: 18, 14
- Valine, leucine and isoleucine degradation: 16, 16
- Lysine biosynthesis: 16, 17
- Peptidoglycan biosynthesis: 14, 12
- Nicotinate and nicotinamide metabolism: 14, 10
- Inositol phosphate metabolism: 13, 14
- Glutathione metabolism: 13, 9
- Benzoate degradation: 13, 16
- Ubiquinone and other terpenoid-quinone biosynthesis: 13, 10
- Galactose metabolism: 12, 12
- Fructose and mannose metabolism: 11, 9
- Nitrogen metabolism: 11, 13
- Fluorobenzoate degradation: 11, 6
- Riboflavin metabolism: 11, 6
- Butanoate metabolism: 10, 15
- Cyanoamino acid metabolism: 10, 5
- Histidine metabolism: 10, 11
- Glycerophospholipid metabolism: 10, 9
- Thiamine metabolism: 10, 10
- Tyrosine metabolism: 9, 9
- Phenylalanine metabolism: 9, 6
- Vitamin B6 metabolism: 9, 6
- Biosynthesis of unsaturated fatty acids: 8, 7
- Sulfur metabolism: 8, 6
- Selenocompound metabolism: 8, 8
- Xylene degradation: 8, 4
- D-Glutamine and D-glutamate metabolism: 7, 9
- beta-Alanine metabolism: 7, 7
- Streptomycin biosynthesis: 7, 12
- Biotin metabolism: 7, 6
- Pentose and glucuronate interconversions: 6, 7
- Taurine and hypotaurine metabolism: 6, 8
- Lipoic acid metabolism: 6, 3
- Fatty acid degradation: 5, 5
- C5-Branched dibasic acid metabolism: 5, 7
- Chlorocyclohexane and chlorobenzene degradation: 5, 2
- Aminobenzoate degradation: 5, 5
- Glycerolipid metabolism: 4, 3
- Ascorbate and aldarate metabolism: 3, 4
- Lysine degradation: 3, 3
- Tryptophan metabolism: 3, 3
- Glucosinolate biosynthesis: 3, 2
- Butirosin and neomycin biosynthesis: 3, 3
- Arachidonic acid metabolism: 3, 2
- Toluene degradation: 3, 2
- Fatty acid elongation: 2, 4
- Synthesis and degradation of ketone bodies: 2, 3
- Novobiocin biosynthesis: 2, 3
- Isoquinoline alkaloid biosynthesis: 2, 2
- Tropane, piperidine and pyridine alkaloid biosynthesis: 2, 2
- Phosphonate and phosphinate metabolism: 2, 2
- D-Alanine metabolism: 2, 2
- Polyketide sugar unit biosynthesis: 2, 2
- Chloroalkane and chloroalkene degradation: 2, 1
- Naphthalene degradation: 2, 1
- Retinol metabolism: 2, 1
- Biosynthesis of siderophore group nonribosomal peptides: 1, 1
- Atrazine degradation: 1, 3
- Polycyclic aromatic hydrocarbon degradation: 1, 2
- Benzoxazinoid biosynthesis: 1, 1
- Biosynthesis of vancomycin group antibiotics: 1, 1
- Tetracycline biosynthesis: 1, 2
- Aflatoxin biosynthesis: 1, 2
- Biosynthesis of type II polyketide products: 1, 1
- Zeatin biosynthesis: 1, 1
- Lipopolysaccharide biosynthesis: 1, 1
- N-Glycan biosynthesis: 1, 1
- Caprolactam degradation: 1, 1
- Phenylpropanoid biosynthesis: 1, 1
- Biosynthesis of ansamycins: 1, 1

Biomass reaction BIOMASS_REACTION: glycine + L-tyrosine zwitterion + L-aspartate(1-) + L-lysinium(1+) + L-threonine zwitterion + L-isoleucine zwitterion + L-leucine zwitterion + L-valine zwitterion + L-argininium(1+) + L-asparagine zwitterion + glutamate(1-) + L-glutamine zwitterion + L-proline + L-histidine zwitterion + L-alanine zwitterion + L-serine + L-cysteine zwitterion + L-methionine zwitterion + L-phenylalanine + L-tryptophan zwitterion + AMP + GMP(3-) + CMP + UMP(2-) + dAMP + dGMP(2-) + dCMP(2-) + dTMP + glycogen + ATP => ADP + phosphate + biomass